blankName (JBiaggi/GECKO): Glycolysis/Gluconeogenesis
Organism: Yarrowia lipolytica CLIB122
42 reactions and 27 genes.

1. acetyl-CoA synthetase nuclear (114)
   acetate [nucleus] + ATP [nucleus] + CoA [nucleus] + 0.00213856 prot_Q6C2Q5 [cytoplasm] → acetyl-CoA [nucleus] + AMP [nucleus] + diphosphate [nucleus]
   Genes: YALI0F05962g Closed in the default model.

2. alcohol dehydrogenase (ethanol to acetaldehyde) (163_EXP_1)
   NAD + ethanol + 0.003425 prot_Q6CGX5 → H+_p+1 + NADH + acetaldehyde  (cytoplasm)
   Genes: YALI0A15147g

3. diphosphoglyceromutase (reversible) (356_REV)
   H+_p+1 + 2,3-bisphospho-D-glyceric acid + 1.39512 prot_Q6CFX7 → 1,3-bisphospho-D-glycerate  (cytoplasm)
   Genes: YALI0B02728g

4. diphosphoglyceromutase (356)
   1,3-bisphospho-D-glycerate + 6.32824 prot_Q6CFX7 → H+_p+1 + 2,3-bisphospho-D-glyceric acid  (cytoplasm)
   Genes: YALI0B02728g

5. glyceraldehyde-3-phosphate dehydrogenase (reversible) (486_REV)
   H+_p+1 + NADH + 1,3-bisphospho-D-glycerate + 0.115421 prot_Q6CCU7 → NAD + phosphate + glyceraldehyde 3-phosphate  (cytoplasm)
   Genes: YALI0C06369g

6. triose-phosphate isomerase (reversible) (1054_REV)
   glyceraldehyde 3-phosphate + 0.182849 prot_Q6C2T9 → dihydroxyacetone phosphate  (cytoplasm)
   Genes: YALI0F05214g

7. triose-phosphate isomerase (1054)
   dihydroxyacetone phosphate + 0.0148944 prot_Q6C2T9 → glyceraldehyde 3-phosphate  (cytoplasm)
   Genes: YALI0F05214g

8. fructose-bisphosphate aldolase (reversible) (450_REV)
   dihydroxyacetone phosphate + glyceraldehyde 3-phosphate + 0.77654 prot_Q6C4K5 → D-fructose 1,6-bisphosphate  (cytoplasm)
   Genes: YALI0E26004g

9. fructose-bisphosphatase (449)
   H2O + D-fructose 1,6-bisphosphate + 2.08039 prot_Q6CGV1 → D-fructose 6-phosphate + phosphate  (cytoplasm)
   Genes: YALI0A15972g

10. glucose-6-phosphate isomerase (reversible) (467_REV)
   D-fructose 6-phosphate + 0.0264714 prot_Q6C2I1 → D-glucose 6-phosphate  (cytoplasm)
   Genes: YALI0F07711g

11. glucose-6-phosphate isomerase (467)
   D-glucose 6-phosphate + 0.00622293 prot_Q6C2I1 → D-fructose 6-phosphate  (cytoplasm)
   Genes: YALI0F07711g

12. phosphofructokinase (886)
   ATP + D-fructose 6-phosphate + 0.0807291 prot_P59680 → H+_p+1 + ADP + D-fructose 1,6-bisphosphate  (cytoplasm)
   Genes: YALI0D16357g

13. pyruvate decarboxylase (acetoin-forming) (960_EXP_1)
   H+_p+1 + acetaldehyde + pyruvate + 0.0841787 prot_Q6C9L5 → (R)-acetoin + CO2  (cytoplasm)
   Genes: YALI0D10131g

14. pyruvate decarboxylase (acetoin-forming) (960_EXP_2)
   H+_p+1 + acetaldehyde + pyruvate + 0.088858 prot_Q6CA04 → (R)-acetoin + CO2  (cytoplasm)
   Genes: YALI0D06930g

15. pyruvate kinase (962)
   H+_p+1 + phosphoenolpyruvate + ADP + 0.0678496 prot_P30614 → ATP + pyruvate  (cytoplasm)
   Genes: YALI0F09185g

16. fructose-bisphosphate aldolase (450)
   D-fructose 1,6-bisphosphate + 0.172102 prot_Q6C4K5 → dihydroxyacetone phosphate + glyceraldehyde 3-phosphate  (cytoplasm)
   Genes: YALI0E26004g

17. glyceraldehyde-3-phosphate dehydrogenase (486)
   NAD + phosphate + glyceraldehyde 3-phosphate + 0.0717321 prot_Q6CCU7 → H+_p+1 + NADH + 1,3-bisphospho-D-glycerate  (cytoplasm)
   Genes: YALI0C06369g

18. phosphoglycerate kinase (892)
   ADP + 1,3-bisphospho-D-glycerate + 0.0129132 prot_P29407 → ATP + 3-phosphoglycerate  (cytoplasm)
   Genes: YALI0D12400g

19. phosphoglycerate kinase (reversible) (892_REV)
   ATP + 3-phosphoglycerate + 0.0351318 prot_P29407 → ADP + 1,3-bisphospho-D-glycerate  (cytoplasm)
   Genes: YALI0D12400g

20. phosphoglycerate mutase (893)
   3-phosphoglycerate + 0.0144439 prot_Q6CFX7 → 2-phospho-D-glyceric acid  (cytoplasm)
   Genes: YALI0B02728g

21. enolase (366)
   2-phospho-D-glyceric acid + 0.50396 prot_Q6C1F3 → phosphoenolpyruvate + H2O  (cytoplasm)
   Genes: YALI0F16819g

22. enolase (reversible) (366_REV)
   phosphoenolpyruvate + H2O + 0.385693 prot_Q6C1F3 → 2-phospho-D-glyceric acid  (cytoplasm)
   Genes: YALI0F16819g

23. phosphoglycerate mutase (reversible) (893_REV)
   2-phospho-D-glyceric acid + 1.21443 prot_Q6CFX7 → 3-phosphoglycerate  (cytoplasm)
   Genes: YALI0B02728g

24. phosphoglucomutase (888)
   D-glucose 6-phosphate + 2.0542 prot_Q6C7B8 → D-glucose 1-phosphate  (cytoplasm)
   Genes: YALI0E02090g

25. phosphoglucomutase (reversible) (888_REV)
   D-glucose 1-phosphate + 1.24272 prot_Q6C7B8 → D-glucose 6-phosphate  (cytoplasm)
   Genes: YALI0E02090g

26. aldehyde dehydrogenase (acetaldehyde, NADP) (173)
   acetaldehyde + H2O + NADP(+) + 1.19489 prot_Q6CD79 → 2 H+_p+1 + acetate + NADPH  (cytoplasm)
   Genes: YALI0C03025g Closed in the default model.

27. acetyl-CoA synthetase (112)
   ATP + acetate + CoA + 0.00213856 prot_Q6C2Q5 → diphosphate + acetyl-CoA + AMP  (cytoplasm)
   Genes: YALI0F05962g

28. acetaldehyde dehydrogenase (2116_EXP_1)
   NAD + acetaldehyde + H2O + 2.17898 prot_Q6C9V7 → H+_p+1 + NADH + acetate  (cytoplasm)
   Genes: YALI0D07942g Closed in the default model.

29. acetaldehyde dehydrogenase (2116_EXP_2)
   NAD + acetaldehyde + H2O + 1.70979 prot_Q6C2W9 → H+_p+1 + NADH + acetate  (cytoplasm)
   Genes: YALI0F04444g Closed in the default model.

30. acetaldehyde condensation (95_EXP_1)
   2 acetaldehyde + 7.01179 prot_Q6C9L5 → (R)-acetoin  (cytoplasm)
   Genes: YALI0D10131g

31. acetaldehyde condensation (95_EXP_2)
   2 acetaldehyde + 2.51248 prot_Q6CA04 → (R)-acetoin  (cytoplasm)
   Genes: YALI0D06930g

32. alcohol dehydrogenase (ethanol to acetaldehyde) (163_EXP_2)
   NAD + ethanol + 0.00343102 prot_Q6CGT5 → H+_p+1 + NADH + acetaldehyde  (cytoplasm)
   Genes: YALI0A16379g

33. alcohol dehydrogenase (ethanol to acetaldehyde) (163_EXP_3)
   NAD + ethanol + 0.00343778 prot_Q6C7T0 → H+_p+1 + NADH + acetaldehyde  (cytoplasm)
   Genes: YALI0D25630g

34. alcohol dehydrogenase (ethanol to acetaldehyde) (163_EXP_4)
   NAD + ethanol + 0.00347722 prot_Q6C6P0 → H+_p+1 + NADH + acetaldehyde  (cytoplasm)
   Genes: YALI0E07766g

35. alcohol dehydrogenase (ethanol to acetaldehyde) (163_EXP_5)
   NAD + ethanol + 0.00345509 prot_F2Z678 → H+_p+1 + NADH + acetaldehyde  (cytoplasm)
   Genes: YALI0E17787g

36. aldehyde dehydrogenase (acetylaldehyde, NAD) (174)
   H2O [mitochondrion] + NAD [mitochondrion] + acetaldehyde [mitochondrion] + 0.0654201 prot_Q6C7J6 [cytoplasm] → acetate [mitochondrion] + 2 H+_p+1 [mitochondrion] + NADH [mitochondrion]
   Genes: YALI0E00264g

37. acetyl-CoA synthetase (113)
   acetate [mitochondrion] + ATP [mitochondrion] + CoA [mitochondrion] + 0.00213856 prot_Q6C2Q5 [cytoplasm] → diphosphate [mitochondrion] + AMP [mitochondrion] + acetyl-CoA [mitochondrion]
   Genes: YALI0F05962g Closed in the default model.

38. mitochondrial alcohol dehydrogenase (165)
   acetaldehyde [mitochondrion] + H+_p+1 [mitochondrion] + NADH [mitochondrion] + 0.406702 prot_Q6BZZ4 [cytoplasm] → NAD [mitochondrion] + ethanol [mitochondrion]
   Genes: YALI0F29623g

39. aldehyde dehydrogenase (acetylaldehyde, NADP) (175)
   NADP(+) [mitochondrion] + H2O [mitochondrion] + acetaldehyde [mitochondrion] + 0.0654201 prot_Q6C7J6 [cytoplasm] → NADPH [mitochondrion] + acetate [mitochondrion] + 2 H+_p+1 [mitochondrion]
   Genes: YALI0E00264g Closed in the default model.

40. hexokinase (D-glucose:ATP) (534_EXP_1)
   ATP + D-glucose + 9.84265 prot_F2Z672 → H+_p+1 + ADP + D-glucose 6-phosphate  (cytoplasm)
   Genes: YALI0B22308g

41. hexokinase (D-glucose:ATP) (534_EXP_2)
   ATP + D-glucose + 0.0971944 prot_Q6C5S9 → H+_p+1 + ADP + D-glucose 6-phosphate  (cytoplasm)
   Genes: YALI0E15488g

42. phosphoenolpyruvate carboxykinase (884)
   ATP + oxaloacetate + 0.453501 prot_Q6CBN4 → phosphoenolpyruvate + ADP + CO2  (cytoplasm)
   Genes: YALI0C16995g

Genes: YALI0F05214g, YALI0F05962g, YALI0A15147g, YALI0A16379g, YALI0D25630g, YALI0E07766g, YALI0E17787g, YALI0F29623g, YALI0C03025g, YALI0E00264g, YALI0D07942g, YALI0F04444g, YALI0B02728g, YALI0F16819g, YALI0A15972g, YALI0E26004g, YALI0F07711g, YALI0C06369g, YALI0B22308g, YALI0E15488g, YALI0C16995g, YALI0D16357g, YALI0E02090g, YALI0D12400g, YALI0D10131g, YALI0D06930g, YALI0F09185g